Organism: Bos taurus
Category: Metabolite Pathway / Metabolic
Propagated by homology from SMP0018710

Summary:
A triglyceride (TG, triacylglycerol, TAG, or triacylglyceride) is an ester derived from glycerol and three fatty acids. Triglycerides are the main constituents of body fat in humans and other animals, as well as vegetable fat. They are also present in the blood to enable the bidirectional transference of adipose fat and blood glucose from the liver, and are a major component of human skin oils. (Wikipedia) De novo biosynthesis of triglycerides is also known as the phosphatidic acid pathway, and it is mainly associated with the liver and adipose tissue. All membrane-localized enzymes are coloured dark green in the image. First, dihydroxyacetone phosphate (or glycerone phosphate) from glycolysis is used by the cytosolic enzyme glycerol-3-phosphate dehydrogenase [NAD(+)] to synthesize sn-glycerol 3-phosphate. Second, the mitochondrial outer membrane enzyme glycerol-3-phosphate acyltransferase esterifies an acyl-group to the sn-1 position of sn-glycerol 3-phosphate to form 1-acyl-sn-glycerol 3-phosphate (lysophosphatidic acid or LPA). The next three steps are localized to the endoplasmic reticulum membrane. The enzyme 1-acyl-sn-glycerol-3-phosphate acyltransferase converts LPA into phosphatidic acid (1,2-diacyl-sn-glycerol 3-phosphate) by esterifying an acyl-group to the sn-2 position of the glycerol backbone. Next, magnesium-dependent phosphatidate phosphatase catalyzes the conversion of phosphatidic acid into diacylglycerol. Last, the enzyme diacylglycerol O-acyltransferase synthesizes triacylglycerol from diacylglycerol and a fatty acyl-CoA.

Reactions among these elements:
1. Dihydroxyacetone phosphate + NADH => Glycerol 3-phosphate + NAD; catalysed by Glycerol-3-phosphate dehydrogenase [NAD(+)], cytoplasmic (GPD1)
2. Stearoyl-CoA + Glycerol 3-phosphate => Coenzyme A + LysoPA(18:0/0:0); catalysed by Glycerol-3-phosphate acyltransferase (GNPAT), glycerol-3-phosphate acyltransferase
3. LysoPA(18:0/0:0) + Osbondoyl-CoA => Coenzyme A + PA(18:0/22:5(4Z,7Z,10Z,13Z,16Z)); catalysed by 1-Acyl-sn-glycerol-3-phosphate acyltransferase (AGPAT1)
4. PA(18:0/22:5(4Z,7Z,10Z,13Z,16Z)) + Water => DG(18:0/22:5(4Z,7Z,10Z,13Z,16Z)/0:0) + Phosphate; catalysed by Phosphatidate phosphatase
5. DG(18:0/22:5(4Z,7Z,10Z,13Z,16Z)/0:0) + Docosadienoyl-CoA => TG(18:0/22:5(4Z,7Z,10Z,13Z,16Z)/22:2(13Z,16Z)) + Coenzyme A; catalysed by Diacylglycerol O-acyltransferase

Proteins:
Glycerol-3-phosphate dehydrogenase [NAD(+)], cytoplasmic (GPD1, Q5EA88)

Metabolites:
Coenzyme A; DG(18:0/22:5(4Z,7Z,10Z,13Z,16Z)/0:0); Dihydroxyacetone phosphate; Docosadienoyl-CoA; Glycerol 3-phosphate; Hydrogen Ion; LysoPA(18:0/0:0); NAD; NADH; Osbondoyl-CoA; PA(18:0/22:5(4Z,7Z,10Z,13Z,16Z)); Phosphate; Stearoyl-CoA; TG(18:0/22:5(4Z,7Z,10Z,13Z,16Z)/22:2(13Z,16Z)); Water

References:
PMID 16305752, PMID 16276094, PMID 11860120, PMID 19393038, PMID 11827942, PMID 12077321

Pathway: De Novo Triacylglycerol Biosynthesis TG(18:0/22:5(4Z,7Z,10Z,13Z,16Z)/22:2(13Z,16Z)) (SMP0152459)